AGORA2 Pseudomonas stutzeri SDM LAC: Glutathione metabolism
Organism: Pseudomonas stutzeri SDM LAC
8 reactions and 10 genes.
Reactions are grouped by the subsystem they have in other AGORA2 strains.

reaction | equation | compartment | EC | gene rule | PMID
5GLUP5T1: (5-Glutamyl)-peptide:amino-acid 5-glutamyltransferase | L-3-Cyanoalanine + L-glutamate + H+ <-> gamma-Glutamyl-beta-cyanoalanine + H2O | cytoplasm | 2.3.2.2 | PSTU_RS0106590 | -
5GLUP5T2: (5-Glutamyl)-peptide:amino-acid 5-glutamyltransferase | L-3-Cyanoalanine + L-glutamate + 2 H+ -> gamma-Glutamyl-3-aminopropiononitrile + CO2 + H2O | cytoplasm | 2.3.2.2 | PSTU_RS0106590 | -
AMPTASECG: Alanyl Aminopeptidase (Cys-Gly) | L-cysteinylglycine + H2O -> L-cysteine + Glycine | cytoplasm | 3.4.11.1, 3.4.11.2, 3.4.11.23, 3.4.13.-, 3.4.13.18 | PSTU_RS0117835 or PSTU_RS0111015 or PSTU_RS0119775 | -
GLUCYS: Gamma-Glutamylcysteine Synthetase | ATP + L-cysteine + L-glutamate -> ADP + gamma-L-Glutamyl-L-cysteine + H+ + phosphate | cytoplasm | 6.3.2.2 | PSTU_RS0109840 | -
GTHS: Glutathione Synthetase | ATP + gamma-L-Glutamyl-L-cysteine + Glycine -> ADP + Reduced glutathione + H+ + phosphate | cytoplasm | 6.3.2.3 | PSTU_RS0104185 | -
GTHP: Glutathione Peroxidase | 2 Reduced glutathione + Hydrogen peroxide -> Oxidized glutathione + 2 H2O | cytoplasm | 1.11.1.9 | PSTU_RS0116610 or PSTU_RS0116005 or PSTU_RS0108970 | -
GTHRD: glutathione disulfide reductase | 2 Reduced glutathione + NADP+ <-> Oxidized glutathione + H+ + NADPH | cytoplasm | 1.8.1.7 | PSTU_RS0100545 | -
GGTA: Gamma-glutamyltransferase | L-cysteinylglycine + L-glutamate -> Reduced glutathione + H2O | cytoplasm | 2.3.2.2 | PSTU_RS0106590 | -

Genes: PSTU_RS0106590, PSTU_RS0117835, PSTU_RS0111015, PSTU_RS0119775, PSTU_RS0109840, PSTU_RS0116610, PSTU_RS0116005, PSTU_RS0108970, PSTU_RS0100545, PSTU_RS0104185